Fatty acid oxidation in Escherichia coli MP021017 11
Subsystem of AGORA2 Escherichia coli MP021017 11, a genome-scale metabolic model of Escherichia coli MP021017 11, version 2.01. It holds 21 reactions and 21 genes.

1. acetyl-CoA C-acyltransferase (butanoyl-CoA) (r), EC 2.3.1.16
   Acetyl-CoA + Butanoyl-CoA ⇌ 3-Oxohexanoyl-CoA + CoA  (cytosol)
   Genes: (WP_000438729.1 or WP_001410657.1 or ECMP02101711_RS11450 or ECMP02101711_RS10885 or ECMP02101711_RS02985) or (ECMP02101711_RS08225 or WP_001410577.1 or ECMP02101711_RS11450 or WP_000656044.1 or ECMP02101711_RS02985 or ECMP02101711_RS10885)

2. acetyl-CoA C-acyltransferase (hexanoyl-CoA) (r), EC 2.3.1.16
   Acetyl-CoA + Hexanoyl-CoA (n-C6:0CoA) ⇌ 3-Oxooctanoyl-CoA + CoA  (cytosol)
   Genes: ECMP02101711_RS02985 or ECMP02101711_RS10885 or WP_000438729.1 or WP_001410657.1 or ECMP02101711_RS11450

3. acetyl-CoA C-acyltransferase (octanoyl-CoA) (r), EC 2.3.1.16
   Acetyl-CoA + Octanoyl-CoA (n-C8:0CoA) ⇌ 3-Oxodecanoyl-CoA + CoA  (cytosol)
   Genes: ECMP02101711_RS10885 or ECMP02101711_RS02985 or WP_000438729.1 or ECMP02101711_RS11450 or WP_001410657.1

4. acetyl-CoA C-acyltransferase (decanoyl-CoA) (r), EC 2.3.1.16
   Acetyl-CoA + Decanoyl-CoA (n-C10:0CoA) ⇌ 3-Oxododecanoyl-CoA + CoA  (cytosol)
   Genes: ECMP02101711_RS02985 or ECMP02101711_RS10885 or ECMP02101711_RS11450 or WP_001410657.1 or WP_000438729.1

5. acetyl-CoA C-acyltransferase (dodecanoyl-CoA) (r), EC 2.3.1.16
   Acetyl-CoA + Dodecanoyl-CoA (n-C12:0CoA) ⇌ 3-Oxotetradecanoyl-CoA + CoA  (cytosol)
   Genes: ECMP02101711_RS02985 or ECMP02101711_RS10885 or WP_000438729.1 or ECMP02101711_RS11450 or WP_001410657.1

6. acetyl-CoA C-acyltransferase (tetradecanoyl-CoA) (r), EC 2.3.1.16
   Acetyl-CoA + Tetradecanoyl-CoA (n-C14:0CoA) ⇌ 3-oxopalmitoyl-CoA(4-) + CoA  (cytosol)
   Genes: WP_000438729.1 or ECMP02101711_RS11450 or WP_001410657.1 or ECMP02101711_RS10885 or ECMP02101711_RS02985

7. O-Acylcarnitine acylhydrolase
   H2O + O-Acylcarnitine ⇌ R total + L-Carnitine + H+  (cytosol)
   Genes: ECMP02101711_RS19085 or WP_000815435.1

8. crotonobetainyl-CoA: carnitine CoA transferase, EC 2.8.3.21
   L-Carnitine + crotonobetainyl-CoA ⇌ L-Carnitinyl-CoA + crotonobetaine  (cytosol)
   Genes: ECMP02101711_RS22090

9. Butyrobetainyl-CoA conversion to crotonobetainyl-CoA
   gamma-butyrobetainyl-CoA + NAD+ ⇌ crotonobetainyl-CoA + H+ + NADH  (cytosol)

10. Acylcoa Hydrolase, Cis, Cis-11, 14-Eicosadienoyl Coenzyme A
   cis,cis-11,14-eicosadienoyl-CoA + H2O → CoA + Cis,Cis-11,14-Eicosadienoic Acid + H+  (cytosol)
   Genes: ECMP02101711_RS11805 or ECMP02101711_RS20970

11. (13Z,16Z)-Docosadi-13,16-enoyl-CoA hydrolase
   (13Z,16Z)-Docosadi-13,16-enoyl-CoA + H2O ⇌ CoA + 13,16-Docosadienoic acid + 2 H+  (cytosol)
   Genes: ECMP02101711_RS11805 or ECMP02101711_RS20970

12. fatty-acyl-ACP hydrolase, EC 3.1.2.21
   H2O + Octanoyl-ACP (n-C8:0ACP) → acyl carrier protein + H+ + octanoate (n-C8:0)  (cytosol)
   Genes: ECMP02101711_RS11805 or ECMP02101711_RS20970

13. Acetyl Coenzyme A Acp Transacylase, EC 2.3.1.38
   acyl carrier protein + Acetyl-CoA ⇌ Acetyl-ACP + CoA  (cytosol)
   Genes: ECMP02101711_RS17255 and ECMP02101711_RS17235

14. fatty-acyl-ACP hydrolase
   Decanoyl-ACP (n-C10:0ACP) + H2O ⇌ acyl carrier protein + caprate + H+  (cytosol)
   Genes: ECMP02101711_RS20970 or ECMP02101711_RS11805

15. Malonyl Coenzyme A-Acp Transacylase, EC 2.3.1.85
   acyl carrier protein + Malonyl-CoA ⇌ CoA + Malonyl-[acyl-carrier protein]  (cytosol)
   Genes: ECMP02101711_RS17250

16. (3S)-3-Hydroxyacyl-CoA:NAD+ oxidoreductase
   (S)-3-Hydroxyacyl-CoA + NAD+ ⇌ 3-Oxoacyl-CoA + H+ + NADH  (cytosol)
   Genes: ECMP02101711_RS10890 or ECMP02101711_RS02980

17. Palmitoyl Coenzyme A Hydrolase, EC 3.1.2.2
   clupanodonyl CoA + H2O → clupanodonic acid + CoA + H+  (cytosol)
   Genes: ECMP02101711_RS20970 or ECMP02101711_RS11805

18. Palmitoyl Coenzyme A Hydrolase, EC 3.1.2.2
   11Z,14Z,17Z-Eicosatrienoyl Coenzyme A + H2O → 11,14,17-Eicosatrienoic acid + CoA + H+  (cytosol)
   Genes: ECMP02101711_RS20970 or ECMP02101711_RS11805

19. Palmitoyl Coenzyme A Hydrolase, EC 3.1.2.2
   adrenyl coenzyme A + H2O → adrenic acid + CoA + H+  (cytosol)
   Genes: ECMP02101711_RS11805 or ECMP02101711_RS20970

20. Palmitoyl-CoA:retinol O-acyltransferase
   O2 + Palmitoyl-CoA (n-C16:0CoA) + All-trans-Retinol → Retinyl Palmitate + CoA + H2O  (cytosol)
   Genes: ECMP02101711_RS11120 or WP_000086722.1

21. (5-Glutamyl)-Peptide:Amino-Acid 5-Glutamyltransferase Arachidonic Acid Metabolism, EC 3.4.19.14
   H2O + leukotriene C4(2-) ⇌ L-glutamate + Leukotriene D4  (cytosol)
   Genes: WP_001408802.1